One subsystem of BiGGr 562_16328, a genome-scale metabolic model of Escherichia coli (genome 562.16328): 4 reactions and 2 genes.
The model file names no subsystems; reactions are grouped by the subsystem or pathway that their identifiers have in BiGG, VMH, KEGG or MetaCyc, so a group may be only a fragment of its pathway.

- ATP(4-) + H2O => ADP(3-) + hydron + phosphate in the cytosol. ATP maintenance requirement (EC 3.6.1.15, 3.6.1.3, 3.6.1.5), no gene assigned.
- ATP(4-) + H2O => ADP(3-) + hydron + phosphate in the cytosol. ATP maintenance requirement, encoded by HMEHKHHG_03974 or HMEHKHHG_04989.
- 0.000223 (6R)-10-formyltetrahydrofolate(2-) [cytosol] + 2.6e-05 di-mu-sulfido-diiron(2+) [cytosol] + 0.000223 3-(all-trans-octaprenyl)benzene-1,2-diol [cytosol] + 0.00026 tetra-mu3-sulfido-tetrairon(2+) [cytosol] + 0.000223 FAD [cytosol] + 0.013894 Two disacharide linked murein units, pentapeptide crosslinked tetrapeptide (A2pm->D-ala) (middle of chain) [periplasm] + 0.075214 Phosphatidylethanolamine (dihexadec-9enoyl, n-C16:1) [periplasm] + 0.513689 L-alanine [cytosol] + 0.000223 (S)-S-adenosyl-L-methionine [cytosol] + 0.295792 L-argininium(1+) [cytosol] + 0.241055 L-asparagine [cytosol] + 0.241055 L-aspartate(1-) [cytosol] + 75.5522 ATP(4-) [cytosol] + 2e-06 biotinate [cytosol] + 0.005205 calcium(2+) [cytosol] + 0.005205 chloride [cytosol] + 0.000576 coenzyme A(4-) [cytosol] + 2.5e-05 cobalt(2+) [cytosol] + 0.133508 CTP(4-) [cytosol] + 0.000709 copper(2+) [cytosol] + 0.09158 L-cysteine zwitterion [cytosol] + 0.026166 dATP(4-) [cytosol] + 0.027017 dCTP(4-) [cytosol] + 0.027017 dGTP(4-) [cytosol] + 0.026166 dTTP(4-) [cytosol] + 0.006715 iron(2+) [cytosol] + 0.007808 iron(3+) [cytosol] + 0.26316 L-glutamine [cytosol] + 0.26316 L-glutamate(1-) [cytosol] + 0.612638 glycine [cytosol] + 0.215096 GTP(4-) [cytosol] + 70.0288 H2O [cytosol] + 0.094738 L-histidine zwitterion [cytosol] + 0.290529 L-isoleucine zwitterion [cytosol] + 0.195193 potassium(1+) [cytosol] + 0.019456 (KDO)2-lipid IVA(6-) [extracellular space] + 0.450531 L-leucine zwitterion [cytosol] + 0.343161 L-lysinium(1+) [cytosol] + 0.153686 L-methionine [cytosol] + 0.008675 magnesium(2+) [cytosol] + 0.000223 (6R)-5,10-methylenetetrahydrofolate(2-) [cytosol] + 0.000691 manganese(2+) [cytosol] + 7e-06 molybdate [cytosol] + 0.001831 NAD(1-) [cytosol] + 0.000447 NADP(3-) [cytosol] + 0.013013 ammonium [cytosol] + 0.000323 nickel(2+) [cytosol] + 0.063814 1,2-dihexadecanoyl-sn-glycero-3-phosphoethanolamine zwitterion [periplasm] + 0.185265 L-phenylalanine zwitterion [cytosol] + 0.000223 ferroheme b(2-) [cytosol] + 0.221055 L-proline [cytosol] + 0.000223 pyridoxal 5'-phosphate(2-) [cytosol] + 0.000223 riboflavin [cytosol] + 0.215792 L-serine [cytosol] + 0.000223 siroheme(8-) [cytosol] + 0.004338 sulfate [cytosol] + 9.8e-05 succinyl-CoA(5-) [cytosol] + 0.000223 (6S)-5,6,7,8-tetrahydrofolate(2-) [cytosol] + 0.000223 thiamine(1+) diphosphate(3-) [cytosol] + 0.253687 L-threonine zwitterion [cytosol] + 0.056843 L-tryptophan zwitterion [cytosol] + 0.137896 L-tyrosine [cytosol] + 5.5e-05 ditrans,polycis-undecaprenyl diphosphate(3-) [cytosol] + 0.144104 UTP(4-) [cytosol] + 0.423162 L-valine zwitterion [cytosol] + 0.000341 zinc(2+) [cytosol] => 75.3772 ADP(3-) [cytosol] + 75.3772 hydron [cytosol] + 75.3732 phosphate [cytosol] + 0.773903 diphosphate(3-) [cytosol]. Biomass reaction, no gene assigned.
- 0.000223 (6R)-10-formyltetrahydrofolate(2-) [cytosol] + 0.000223 2-demethylmenaquinol-8 [cytosol] + 2.5e-05 di-mu-sulfido-diiron(2+) [cytosol] + 0.000248 tetra-mu3-sulfido-tetrairon(2+) [cytosol] + 0.000223 5-Methyltetrahydrofolate [cytosol] + 0.002944 Cardiolipin (tetrahexadecanoyl, n-C16:0) [periplasm] + 0.00229 Cardiolipin (tetrahexadec-9-enoyl, n-C16:1) [periplasm] + 0.00118 Cardiolipin (tetraoctadec-11-enoyl, n-C18:1) [periplasm] + 0.008151 Core oligosaccharide lipid A [extracellular space] + 0.000223 FAD [cytosol] + 0.154187 Glycogen [cytosol] + 3e-06 Lipoate (protein bound) [cytosol] + 7e-06 Molybdopterin cytosine dinucleotide [cytosol] + 7e-06 Molybdopterin guanine dinucleotide [cytosol] + 0.001345 Two linked disacharide tripeptide murein units (uncrosslinked, middle of chain) [periplasm] + 0.000605 Two disacharide linked murein units, tripeptide crosslinked tetrapeptide (A2pm->D-ala) (middle of chain) [periplasm] + 0.005381 Two linked disacharide tetrapeptide murein units (uncrosslinked, middle of chain) [periplasm] + 0.005448 Two disacharide linked murein units, tetrapeptide corsslinked tetrapeptide (A2pm->D-ala) (middle of chain) [periplasm] + 0.000673 Three disacharide linked murein units (tetrapeptide crosslinked tetrapeptide (A2pm->D-ala) & tetrapeptide corsslinked tetrapeptide (A2pm->D-ala)) (middle of chain) [periplasm] + 0.03435 Phosphatidylethanolamine (dihexadec-9enoyl, n-C16:1) [periplasm] + 0.017704 Phosphatidylethanolamine (dioctadec-11-enoyl, n-C18:1) [periplasm] + 0.010599 Phosphatidylglycerol (dihexadecanoyl, n-C16:0) [periplasm] + 0.008244 Phosphatidylglycerol (dihexadec-9-enoyl, n-C16:1) [periplasm] + 0.004249 Phosphatidylglycerol (dioctadec-11-enoyl, n-C18:1) [periplasm] + 0.000279 acetyl-CoA(4-) [cytosol] + 0.000223 cobamamide [cytosol] + 0.499149 L-alanine [cytosol] + 0.000223 (S)-S-adenosyl-L-methionine [cytosol] + 0.28742 L-argininium(1+) [cytosol] + 0.234232 L-asparagine [cytosol] + 0.234232 L-aspartate(1-) [cytosol] + 75.5522 ATP(4-) [cytosol] + 2e-06 biotinate [cytosol] + 0.004952 calcium(2+) [cytosol] + 0.000223 chorismate(2-) [cytosol] + 0.004952 chloride [cytosol] + 0.000168 coenzyme A(4-) [cytosol] + 2.4e-05 cobalt(2+) [cytosol] + 0.129799 CTP(4-) [cytosol] + 0.000674 copper(2+) [cytosol] + 0.088988 L-cysteine zwitterion [cytosol] + 0.024805 dATP(4-) [cytosol] + 0.025612 dCTP(4-) [cytosol] + 0.025612 dGTP(4-) [cytosol] + 0.024805 dTTP(4-) [cytosol] + 0.000223 enterobactin [cytosol] + 0.006388 iron(2+) [cytosol] + 0.007428 iron(3+) [cytosol] + 0.255712 L-glutamine [cytosol] + 0.255712 L-glutamate(1-) [cytosol] + 0.595297 glycine [cytosol] + 0.000223 glutathionate(1-) [cytosol] + 0.209121 GTP(4-) [cytosol] + 70.0288 H2O [cytosol] + 0.000223 ferroheme o(2-) [cytosol] + 0.092056 L-histidine zwitterion [cytosol] + 0.282306 L-isoleucine zwitterion [cytosol] + 0.18569 potassium(1+) [cytosol] + 0.437778 L-leucine zwitterion [cytosol] + 0.333448 L-lysinium(1+) [cytosol] + 3.1e-05 malonyl-CoA(5-) [cytosol] + 0.149336 L-methionine [cytosol] + 0.008253 magnesium(2+) [cytosol] + 0.000223 (6R)-5,10-methylenetetrahydrofolate(2-) [cytosol] + 0.000658 manganese(2+) [cytosol] + 7e-06 molybdate [cytosol] + 0.000223 menaquinol-8 [cytosol] + 0.001787 NAD(1-) [cytosol] + 4.5e-05 NADH(2-) [cytosol] + 0.000112 NADP(3-) [cytosol] + 0.000335 NADPH(4-) [cytosol] + 0.012379 ammonium [cytosol] + 0.000307 nickel(2+) [cytosol] + 0.044164 1,2-dihexadecanoyl-sn-glycero-3-phosphoethanolamine zwitterion [periplasm] + 0.180021 L-phenylalanine zwitterion [cytosol] + 0.000223 ferroheme b(2-) [cytosol] + 0.214798 L-proline [cytosol] + 0.03327 1,4-butanediammonium [cytosol] + 0.000223 pyridoxal 5'-phosphate(2-) [cytosol] + 0.000223 ubiquinol-8 [cytosol] + 0.000223 riboflavin [cytosol] + 0.209684 L-serine [cytosol] + 0.000223 siroheme(8-) [cytosol] + 0.004126 sulfate [cytosol] + 0.006744 spermidine(3+) [cytosol] + 9.8e-05 succinyl-CoA(5-) [cytosol] + 0.000223 (6S)-5,6,7,8-tetrahydrofolate(2-) [cytosol] + 0.000223 thiamine(1+) diphosphate(3-) [cytosol] + 0.246506 L-threonine zwitterion [cytosol] + 0.055234 L-tryptophan zwitterion [cytosol] + 0.133993 L-tyrosine [cytosol] + 5.5e-05 ditrans,polycis-undecaprenyl diphosphate(3-) [cytosol] + 0.140101 UTP(4-) [cytosol] + 0.411184 L-valine zwitterion [cytosol] + 0.000324 zinc(2+) [cytosol] => 75.3772 ADP(3-) [cytosol] + 75.3772 hydron [cytosol] + 75.3732 phosphate [cytosol] + 0.749831 diphosphate(3-) [cytosol]. Biomass reaction, no gene assigned.

Genes: HMEHKHHG_03974, HMEHKHHG_04989

Subsystem: Biomass and maintenance functions